Pathway: Carotenoid biosynthesis - Thermosynechococcus sp. CL-1
KEGG pathway thec00906
Organism: Thermosynechococcus sp. CL-1 (Prokaryotes > Bacteria > Cyanobacteriota > Thermosynechococcus)
Genes are placed on KEGG's reference pathway by orthology. The organism may not use every step.
Only part of this genome's gene assignments is listed here.
Class: Metabolism > Metabolism of terpenoids and polyketides

## Zeaxanthin biosynthesis, lycopene => beta-carotene => zeaxanthin (module M01045, complete in this genome)
1) Lycopene <=> gamma-Carotene (R05341, EC 5.5.1.19). Catalysed by lycopene cyclase CruA: FFX45_12465.
2) gamma-Carotene <=> beta-Carotene (R03824, EC 5.5.1.19). Catalysed by lycopene cyclase CruA: FFX45_12465.
3) beta-Carotene => beta-Cryptoxanthin. beta-Carotene + 2 Reduced ferredoxin + H+ + Oxygen <=> beta-Cryptoxanthin + 2 Oxidized ferredoxin + H2O (R07558, EC 1.14.13.-). Catalysed by beta-carotene hydroxylase: FFX45_02870.
4) beta-Cryptoxanthin => Zeaxanthin. beta-Cryptoxanthin + 2 Reduced ferredoxin + H+ + Oxygen <=> Zeaxanthin + 2 Oxidized ferredoxin + H2O (R07559, EC 1.14.13.-). Catalysed by beta-carotene hydroxylase: FFX45_02870.

## Lycopene biosynthesis, geranylgeranyl-PP => lycopene (module M00097, partly present)
1) Geranylgeranyl diphosphate => Prephytoene diphosphate. 2 Geranylgeranyl diphosphate <=> Diphosphate + Prephytoene diphosphate (R02065, EC 2.5.1.32). Catalysed by 15-cis-phytoene synthase: FFX45_10005.
2) Prephytoene diphosphate => 15-cis-Phytoene. Prephytoene diphosphate <=> Diphosphate + 15-cis-Phytoene (R04218, EC 2.5.1.32). Catalysed by 15-cis-phytoene synthase: FFX45_10005.
3) 15-cis-Phytoene => 15,9'-dicis-Phytofluene. 15-cis-Phytoene + Plastoquinone <=> 15,9'-dicis-Phytofluene + Plastoquinol (R09653, EC 1.3.5.5). Catalysed by 15-cis-phytoene desaturase: pds (FFX45_10010).
4) 15,9'-dicis-Phytofluene => 9,15,9'-tricis-zeta-Carotene. 15,9'-dicis-Phytofluene + Plastoquinone <=> 9,15,9'-tricis-zeta-Carotene + Plastoquinol (R09654, EC 1.3.5.5). Catalysed by 15-cis-phytoene desaturase: pds.
5) 9,15,9'-tricis-zeta-Carotene => 9,9'-dicis-zeta-Carotene. Reaction R09655.
6) 9,9'-dicis-zeta-Carotene => 7,9,9'-tricis-Neurosporene. 9,9'-dicis-zeta-Carotene + Quinone <=> 7,9,9'-tricis-Neurosporene + Hydroquinone (R09656, EC 1.3.5.6). Catalysed by zeta-carotene desaturase: zds (FFX45_00400).
7) 7,9,9'-tricis-Neurosporene => 7,9,7',9'-tetracis-Lycopene. 7,9,9'-tricis-Neurosporene + Quinone <=> 7,9,7',9'-tetracis-Lycopene + Hydroquinone (R09658, EC 1.3.5.6). Catalysed by zeta-carotene desaturase: zds.
8) 7,9,7',9'-tetracis-Lycopene => Lycopene. Reaction R07512.
9) From the product of step 2: 15-cis-Phytoene => all-trans-Phytofluene. Reaction R09692.
10) all-trans-Phytofluene => all-trans-zeta-Carotene. all-trans-Phytofluene + Acceptor <=> all-trans-zeta-Carotene + Reduced acceptor (R04787, EC 1.3.5.5). Catalysed by 15-cis-phytoene desaturase: pds.
11) all-trans-zeta-Carotene => all-trans-Neurosporene. all-trans-zeta-Carotene + Reduced acceptor + Oxygen <=> all-trans-Neurosporene + 2 H2O + Acceptor (R04798, EC 1.3.5.6). Catalysed by zeta-carotene desaturase: zds.
12) all-trans-Neurosporene => Lycopene. all-trans-Neurosporene + Reduced acceptor + Oxygen <=> Lycopene + Acceptor + 2 H2O (R04800, EC 1.3.5.6). Catalysed by zeta-carotene desaturase: zds.

## Further reactions
  Prephytoene diphosphate => 15-cis-Phytoene. Prephytoene diphosphate <=> all-trans-Phytoene + Diphosphate (R07270, EC 2.5.1.32). Catalysed by 15-cis-phytoene synthase: FFX45_10005.
  15-cis-Phytoene => all-trans-Phytofluene. all-trans-Phytoene + Acceptor <=> all-trans-Phytofluene + Reduced acceptor (R04786, EC 1.3.5.5). Catalysed by 15-cis-phytoene desaturase: pds.
  (2'S)-Deoxymyxol 2'-alpha-L-fucoside <=> (3R,2'S)-Myxol 2'-alpha-L-fucoside (R07556, EC 1.14.13.-). Catalysed by beta-carotene hydroxylase: FFX45_02870.
  (2'S)-Deoxymyxol 2'-(2,4-di-O-methyl-alpha-L-fucoside) <=> (3R,2'S)-Myxol 2'-(2,4-di-O-methyl-alpha-L-fucoside) (R07554, EC 1.14.13.-). Catalysed by beta-carotene hydroxylase: FFX45_02870.
  Echinenone => 3'-Hydroxyechinenone. Echinenone + 2 Reduced ferredoxin + H+ + Oxygen <=> 3'-Hydroxyechinenone + 2 Oxidized ferredoxin + H2O (R07561, EC 1.14.13.-). Catalysed by beta-carotene hydroxylase: FFX45_02870.

## Modules complete in this genome
  Zeaxanthin biosynthesis, lycopene => beta-carotene => zeaxanthin (M01045)
